Generated by homology with MetaCyc database (JunGeng/Microbiota-D3): formaldehyde assimilation I (serine pathway)
Organism: Eggerthella lenta DSM 2243
5 reactions and 5 genes.

reaction | equation | compartment | EC | gene rule | PMID
hydroxypyruvate reductase;hydroxypyruvate oxidoreductase;hydroxypyruvate reductase Me | (R)-glycerate + NAD(P)+ <=> NADH-P-OR-NOP + hydroxypyruvate + H+ | system | 1.1.1.81 | WP_015761257.1 | -
serine hydroxymethyltransferase;5,10-methylenetetrahydrofolate:glycine hydroxymethyltransferase | L-serine + H4PteGlun <=> glycine + (-)CH2H4folate + H2O | system | 2.1.2.1 | WP_015760363.1 | -
enolase;phosphoglycerate enolase;phosphopyruvate hydratase | 2-phospho-D-glycerate <=> phosphoenolpyruvate + H2O | system | 4.2.1.11 | WP_009609339.1 | -
phosphoenolpyruvate carboxylase | hydrogencarbonate + phosphoenolpyruvate => oxaloacetate + phosphate | system | 4.1.1.31 | WP_009608513.1 | -
malate dehydrogenase;malate dehydrogenase (NAD-linked);malate dehydrogenase (NAD) | (S)-malate + NAD+ <=> NADH + oxaloacetate + H+ | system | 1.1.1.37 | mdh [WP_009304727.1] | -

Genes: WP_015761257.1, WP_015760363.1, WP_009609339.1, WP_009608513.1, mdh